Transport, Inner Membrane in Escherichia coli (genome 562.61496) (part 1 of 2)
Subsystem of BiGGr 562_61496, a genome-scale metabolic model of Escherichia coli (genome 562.61496). It holds 301 reactions and 254 genes.
The model file names no subsystems; reactions are grouped by the subsystem or pathway that their identifiers have in BiGG, VMH, KEGG or MetaCyc, so a group may be only a fragment of its pathway.

1. sucrose transport via PEP:Pyr  (periplasm) (SUCptspp)
   phosphonatoenolpyruvate [cytosol] + sucrose [periplasm] -> pyruvate [cytosol] + sucrose 6(F)-phosphate(2-) [cytosol]
   Genes: BKNJDOOD_02059 and BKNJDOOD_02061 and BKNJDOOD_02060 and BKNJDOOD_02048

2. pyruvate reversible transport via proton symport (periplasm) (PYRt2rpp)
   hydron [periplasm] + pyruvate [periplasm] <-> hydron [cytosol] + pyruvate [cytosol]

3. 2-oxoglutarate reversible transport via symport (periplasm) (AKGt2rpp)
   2-oxoglutarate(2-) [periplasm] + hydron [periplasm] <-> 2-oxoglutarate(2-) [cytosol] + hydron [cytosol]
   Genes: BKNJDOOD_01888

4. L-tryptophan reversible transport via proton symport (periplasm) (TRPt2rpp)
   hydron [periplasm] + L-tryptophan zwitterion [periplasm] <-> hydron [cytosol] + L-tryptophan zwitterion [cytosol]
   Genes: BKNJDOOD_01040 or BKNJDOOD_00373 or BKNJDOOD_04749

5. L-tyrosine reversible transport via proton symport (periplasm) (TYRt2rpp)
   hydron [periplasm] + L-tyrosine [periplasm] <-> hydron [cytosol] + L-tyrosine [cytosol]
   Genes: BKNJDOOD_02696 or BKNJDOOD_04749

6. Xanthosine transport via proton symport (periplasm) (XTSNt2rpp)
   hydron [periplasm] + xanthosine [periplasm] <-> hydron [cytosol] + xanthosine [cytosol]
   Genes: BKNJDOOD_02070

7. acetoacetate transport via proton symport  (periplasm) (ACACt2pp)
   acetoacetate [periplasm] + hydron [periplasm] <-> acetoacetate [cytosol] + hydron [cytosol]
   Genes: BKNJDOOD_02278

8. L-arabinose transport via proton symport (periplasm) (ARBt2rpp)
   aldehydo-L-arabinose [periplasm] + hydron [periplasm] <-> aldehydo-L-arabinose [cytosol] + hydron [cytosol]
   Genes: BKNJDOOD_01530

9. L-arabinose transport via proton antiport (periplasm) (ARBt3ipp)
   aldehydo-L-arabinose [cytosol] + hydron [periplasm] -> aldehydo-L-arabinose [periplasm] + hydron [cytosol]
   Genes: BKNJDOOD_03070

10. L-arabinose transport via ABC system (periplasm) (ARBabcpp), EC 3.6.3.17
   aldehydo-L-arabinose [periplasm] + ATP(4-) [cytosol] + H2O [cytosol] -> ADP(3-) [cytosol] + aldehydo-L-arabinose [cytosol] + hydron [cytosol] + phosphate [cytosol]
   Genes: BKNJDOOD_02704 and BKNJDOOD_02702 and BKNJDOOD_02703

11. adenine transport via proton symport (reversible) (periplasm) (ADEt2rpp)
   adenine [periplasm] + hydron [periplasm] <-> adenine [cytosol] + hydron [cytosol]
   Genes: BKNJDOOD_00442 or BKNJDOOD_00368 or BKNJDOOD_00416

12. allantoin transport in via proton symport (periplasm) (ALLTNt2rpp)
   1-(5-hydroxy-2-oxo-2,3-dihydroimidazol-4-yl)urea [periplasm] + hydron [periplasm] <-> 1-(5-hydroxy-2-oxo-2,3-dihydroimidazol-4-yl)urea [cytosol] + hydron [cytosol]
   Genes: BKNJDOOD_04323

13. L-asparagine reversible transport via proton symport (periplasm) (ASNt2rpp)
   L-asparagine [periplasm] + hydron [periplasm] <-> L-asparagine [cytosol] + hydron [cytosol]
   Genes: BKNJDOOD_03126

14. L-fucose transport via proton symport (periplasm) (FUCtpp)
   alpha-L-fucose [periplasm] + hydron [periplasm] <-> alpha-L-fucose [cytosol] + hydron [cytosol]
   Genes: BKNJDOOD_01674

15. D-galactarte transport via proton symport, reversible (periplasm) (GALCTt2rpp)
   galactarate(2-) [periplasm] + hydron [periplasm] <-> galactarate(2-) [cytosol] + hydron [cytosol]
   Genes: BKNJDOOD_01688 or BKNJDOOD_01073

16. acetate reversible transport via proton symport (periplasm) (ACt2rpp)
   acetate [periplasm] + hydron [periplasm] <-> acetate [cytosol] + hydron [cytosol]
   Genes: BKNJDOOD_04870

17. 2-dehydro-3-deoxy-D-gluconate transport via proton symport, reversible (periplasm) (DDGLCNt2rpp)
   2-dehydro-3-deoxy-D-gluconate [periplasm] + hydron [periplasm] <-> 2-dehydro-3-deoxy-D-gluconate [cytosol] + hydron [cytosol]
   Genes: BKNJDOOD_00125

18. Butyrate transport via proton symport, reversible (periplasm) (BUTt2rpp)
   butyrate [periplasm] + hydron [periplasm] <-> butyrate [cytosol] + hydron [cytosol]
   Genes: BKNJDOOD_02278

19. L-carnitine outward transport (H+ antiport) (CRNt2rpp)
   (R)-carnitine [periplasm] + hydron [periplasm] <-> (R)-carnitine [cytosol] + hydron [cytosol]
   Genes: BKNJDOOD_05359

20. D-carnitine outward transport (H+ antiport) (CRNDt2rpp)
   (S)-carnitine [periplasm] + hydron [periplasm] <-> (S)-carnitine [cytosol] + hydron [cytosol]
   Genes: BKNJDOOD_05359

21. L-carnitine/D-carnitine antiporter (periplasm) (CRNt8pp)
   (S)-carnitine [cytosol] + (R)-carnitine [periplasm] -> (S)-carnitine [periplasm] + (R)-carnitine [cytosol]
   Genes: BKNJDOOD_04831

22. D-carnitine transport via ABC system (periplasm) (CRNDabcpp)
   ATP(4-) [cytosol] + (S)-carnitine [periplasm] + H2O [cytosol] -> ADP(3-) [cytosol] + (S)-carnitine [cytosol] + hydron [cytosol] + phosphate [cytosol]
   Genes: BKNJDOOD_01815 and BKNJDOOD_01817 and BKNJDOOD_01816

23. cronobetaine outward transport (H+ antiport) (CTBTt2rpp)
   (E)-4-(trimethylammonio)but-2-enoate [periplasm] + hydron [periplasm] <-> (E)-4-(trimethylammonio)but-2-enoate [cytosol] + hydron [cytosol]
   Genes: BKNJDOOD_05359

24. phenylacetaldehyde reversible transport via proton symport (periplasm) (PACALDt2rpp)
   hydron [periplasm] + phenylacetaldehyde [periplasm] <-> hydron [cytosol] + phenylacetaldehyde [cytosol]

25. L-lactate reversible transport via proton symport (periplasm) (L_LACt2rpp)
   hydron [periplasm] + (S)-lactate [periplasm] <-> hydron [cytosol] + (S)-lactate [cytosol]
   Genes: BKNJDOOD_00496 or BKNJDOOD_01264

26. Indole transport via proton symport, irreversible (periplasm) (INDOLEt2pp)
   hydron [cytosol] + 3H-indole [cytosol] -> hydron [periplasm] + 3H-indole [periplasm]
   Genes: BKNJDOOD_00924 and BKNJDOOD_00926 and BKNJDOOD_01180

27. succinate transport via proton symport (2 H) (periplasm) (SUCCt2_2pp)
   2 hydron [periplasm] + succinate(2-) [periplasm] -> 2 hydron [cytosol] + succinate(2-) [cytosol]
   Genes: BKNJDOOD_00597 or BKNJDOOD_04870

28. L-proline reversible transport via proton symport (periplasm) (PROt2rpp)
   hydron [periplasm] + L-proline [periplasm] <-> hydron [cytosol] + L-proline [cytosol]
   Genes: BKNJDOOD_05359 or BKNJDOOD_04451

29. D-fructuronate transport via proton symport, reversible (periplasm) (FRUURt2rpp)
   D-fructofuranuronate [periplasm] + hydron [periplasm] <-> D-fructofuranuronate [cytosol] + hydron [cytosol]
   Genes: BKNJDOOD_05060

30. D-glycerate transport via proton symport, reversible (periplasm) (GLYCAt2rpp)
   D-glycerate [periplasm] + hydron [periplasm] <-> D-glycerate [cytosol] + hydron [cytosol]
   Genes: BKNJDOOD_01073 or BKNJDOOD_01688

31. L-glutamate transport via proton symport, reversible (periplasm) (GLUt2rpp)
   L-glutamate(1-) [periplasm] + hydron [periplasm] <-> L-glutamate(1-) [cytosol] + hydron [cytosol]
   Genes: BKNJDOOD_05402

32. 4-aminobutyrate/glutamate antiport (periplasm) (GLUABUTt7pp)
   gamma-aminobutyric acid [cytosol] + L-glutamate(1-) [periplasm] <-> gamma-aminobutyric acid [periplasm] + L-glutamate(1-) [cytosol]
   Genes: BKNJDOOD_03100

33. 4-aminobutyrate transport in via proton symport (periplasm) (ABUTt2pp)
   gamma-aminobutyric acid [periplasm] + hydron [periplasm] -> gamma-aminobutyric acid [cytosol] + hydron [cytosol]
   Genes: BKNJDOOD_01834

34. 3-hydroxycinnamic acid transport via proton symport, reversible (periplasm) (HCINNMt2rpp)
   trans-3-coumarate [periplasm] + hydron [periplasm] <-> trans-3-coumarate [cytosol] + hydron [cytosol]
   Genes: BKNJDOOD_04498

35. L-histidine reversible transport via proton symport (periplasm) (HISt2rpp)
   hydron [periplasm] + L-histidine zwitterion [periplasm] <-> hydron [cytosol] + L-histidine zwitterion [cytosol]
   Genes: BKNJDOOD_04749

36. D-galacturonate transport via proton symport, reversible (periplasm) (GALURt2rpp)
   aldehydo-D-galacturonate [periplasm] + hydron [periplasm] <-> aldehydo-D-galacturonate [cytosol] + hydron [cytosol]
   Genes: BKNJDOOD_01101

37. D-gluconate transport via proton symport, reversible (periplasm) (GLCNt2rpp)
   D-gluconate [periplasm] + hydron [periplasm] <-> D-gluconate [cytosol] + hydron [cytosol]
   Genes: BKNJDOOD_05060 or BKNJDOOD_00726 or BKNJDOOD_00759

38. D-glucarate transport via proton symport, reversible (periplasm) (GLCRt2rpp)
   D-glucarate(2-) [periplasm] + hydron [periplasm] <-> D-glucarate(2-) [cytosol] + hydron [cytosol]
   Genes: BKNJDOOD_01073 or BKNJDOOD_01688

39. 3-phenylpropionate transport via proton symport, reversible (periplasm) (PPPNt2rpp)
   hydron [periplasm] + 3-phenylpropionate [periplasm] <-> hydron [cytosol] + 3-phenylpropionate [cytosol]
   Genes: BKNJDOOD_01945

40. D-glucuronate transport via proton symport, reversible (periplasm) (GLCURt2rpp)
   D-glucopyranuronate [periplasm] + hydron [periplasm] <-> D-glucopyranuronate [cytosol] + hydron [cytosol]
   Genes: BKNJDOOD_00125 or BKNJDOOD_01101

41. glycolate transport via proton symport, reversible (periplasm) (GLYCLTt2rpp)
   glycolate [periplasm] + hydron [periplasm] <-> glycolate [cytosol] + hydron [cytosol]
   Genes: BKNJDOOD_00496 or BKNJDOOD_01264

42. 3-(3-hydroxyphenyl)propionate transport via proton symport, reversible (periplasm) (HPPPNt2rpp)
   3-(3-hydroxyphenyl)propanoate [periplasm] + hydron [periplasm] <-> 3-(3-hydroxyphenyl)propanoate [cytosol] + hydron [cytosol]
   Genes: BKNJDOOD_04498

43. hexanoate transport via proton symport, reversible (periplasm) (HEXt2rpp)
   hydron [periplasm] + hexanoate [periplasm] <-> hydron [cytosol] + hexanoate [cytosol]
   Genes: BKNJDOOD_02278

44. D-lactate transport via proton symport (periplasm) (D_LACt2pp)
   hydron [periplasm] + (R)-lactate [periplasm] <-> hydron [cytosol] + (R)-lactate [cytosol]
   Genes: BKNJDOOD_00496 or BKNJDOOD_01264

45. L-phenylalanine reversible transport via proton symport (periplasm) (PHEt2rpp)
   hydron [periplasm] + L-phenylalanine zwitterion [periplasm] <-> hydron [cytosol] + L-phenylalanine zwitterion [cytosol]
   Genes: BKNJDOOD_04287 or BKNJDOOD_04749

46. 5-Methylthio-D-ribose transport via proton symport (periplasm) (5MTRtpp)
   S-methyl-5-thio-D-ribofuranose [cytosol] + hydron [cytosol] -> S-methyl-5-thio-D-ribofuranose [periplasm] + hydron [periplasm]

47. thymidine transport in via proton symport (periplasm) (THMDt2pp)
   hydron [periplasm] + thymidine [periplasm] -> hydron [cytosol] + thymidine [cytosol]
   Genes: BKNJDOOD_01403 or BKNJDOOD_02083

48. 3-hydroxypropionate transport via proton symport (periplasm) (3HPPtpp)
   3-hydroxypropionate [cytosol] + hydron [cytosol] -> 3-hydroxypropionate [periplasm] + hydron [periplasm]

49. uridine transport in via proton symport (periplasm) (URIt2pp)
   hydron [periplasm] + uridine [periplasm] -> hydron [cytosol] + uridine [cytosol]
   Genes: BKNJDOOD_02070

50. p-aminobenzoyl glutamate:H+ symporter (4ABZGLUtr)
   N-(4-aminobenzoyl)-L-glutamate [periplasm] + hydron [periplasm] <-> N-(4-aminobenzoyl)-L-glutamate [cytosol] + hydron [cytosol]
   Genes: BKNJDOOD_03192

51. L-idonate transport via proton symport, reversible (periplasm) (IDONt2rpp), EC 3.6.3
   hydron [periplasm] + L-idonate [periplasm] <-> hydron [cytosol] + L-idonate [cytosol]
   Genes: GAP

52. 5-Dehydro-D-gluconate transport via proton symport, reversible (periplasm) (5DGLCNt2rpp)
   5-dehydro-D-gluconate [periplasm] + hydron [periplasm] <-> 5-dehydro-D-gluconate [cytosol] + hydron [cytosol]
   Genes: GAP

53. N-acetylneuraminate proton symport (periplasm) (ACNAMt2pp)
   N-acetyl-beta-neuraminate [periplasm] + hydron [periplasm] -> N-acetyl-beta-neuraminate [cytosol] + hydron [cytosol]
   Genes: BKNJDOOD_00978

54. adenosine transport in via proton symport (periplasm) (ADNt2pp)
   adenosine [periplasm] + hydron [periplasm] -> adenosine [cytosol] + hydron [cytosol]
   Genes: BKNJDOOD_01403 or BKNJDOOD_02083

55. L-aspartate transport in via proton symport (periplasm) (ASPt2pp)
   L-aspartate(1-) [periplasm] + hydron [periplasm] -> L-aspartate(1-) [cytosol] + hydron [cytosol]
   Genes: BKNJDOOD_05402

56. succinate:aspartate antiporter (periplasm) (SUCASPtpp)
   L-aspartate(1-) [periplasm] + succinate(2-) [cytosol] <-> L-aspartate(1-) [cytosol] + succinate(2-) [periplasm]
   Genes: BKNJDOOD_05316 or BKNJDOOD_05345 or BKNJDOOD_04239

57. L-aspartate uptake via facillitated diffusion (ASPtpp)
   L-aspartate(1-) [periplasm] <-> L-aspartate(1-) [cytosol]
   Genes: BKNJDOOD_03350

58. succinate:fumarate antiporter (periplasm) (SUCFUMtpp)
   fumarate(2-) [periplasm] + succinate(2-) [cytosol] <-> fumarate(2-) [cytosol] + succinate(2-) [periplasm]
   Genes: BKNJDOOD_05345 or BKNJDOOD_04239 or BKNJDOOD_05316

59. fumarate transport via diffusion in (periplasm) (FUMt1pp)
   fumarate(2-) [periplasm] <-> fumarate(2-) [cytosol]
   Genes: BKNJDOOD_03350

60. Tartrate/succinate antiporter (periplasm) (TARTRt7pp)
   succinate(2-) [cytosol] + L-tartrate(2-) [periplasm] <-> succinate(2-) [periplasm] + L-tartrate(2-) [cytosol]
   Genes: BKNJDOOD_01140

61. Succintate transport via proton symport (3 H) (periplasm) (SUCCt2_3pp)
   3 hydron [periplasm] + succinate(2-) [periplasm] -> 3 hydron [cytosol] + succinate(2-) [cytosol]
   Genes: BKNJDOOD_05345 or BKNJDOOD_05316

62. Citrate transport via succinate antiport (periplasm) (CITt7pp)
   citrate(3-) [periplasm] + succinate(2-) [cytosol] -> citrate(3-) [cytosol] + succinate(2-) [periplasm]
   Genes: BKNJDOOD_04249

63. citrate transport out via proton antiport (periplasm) (CITt3pp)
   citrate(3-) [cytosol] + hydron [periplasm] -> citrate(3-) [periplasm] + hydron [cytosol]

64. succinate:malate antiporter (periplasm) (SUCMALtpp)
   (S)-malate(2-) [periplasm] + succinate(2-) [cytosol] <-> (S)-malate(2-) [cytosol] + succinate(2-) [periplasm]
   Genes: BKNJDOOD_05316 or BKNJDOOD_05345 or BKNJDOOD_04239

65. L-malate transport out via proton antiport (periplasm) (MALt3pp)
   hydron [periplasm] + (S)-malate(2-) [cytosol] -> hydron [cytosol] + (S)-malate(2-) [periplasm]

66. Malate transport via proton symport (2 H) (periplasm) (MALt2_2pp)
   2 hydron [periplasm] + (S)-malate(2-) [periplasm] -> 2 hydron [cytosol] + (S)-malate(2-) [cytosol]
   Genes: BKNJDOOD_00597

67. Malate transport via proton symport (3 H) (periplasm) (MALt2_3pp)
   3 hydron [periplasm] + (S)-malate(2-) [periplasm] -> 3 hydron [cytosol] + (S)-malate(2-) [cytosol]
   Genes: BKNJDOOD_05345 or BKNJDOOD_05316

68. succinate:D-tartrate antiporter (periplasm) (SUCTARTtpp)
   succinate(2-) [cytosol] + D-tartrate(2-) [periplasm] <-> succinate(2-) [periplasm] + D-tartrate(2-) [cytosol]
   Genes: BKNJDOOD_05345

69. succinate transport via diffusion in (periplasm) (SUCCt1pp)
   succinate(2-) [periplasm] <-> succinate(2-) [cytosol]
   Genes: BKNJDOOD_03350

70. Aspartate transport via proton symport (2 H) (periplasm) (ASPt2_2pp)
   L-aspartate(1-) [periplasm] + 2 hydron [periplasm] -> L-aspartate(1-) [cytosol] + 2 hydron [cytosol]
   Genes: BKNJDOOD_00597

71. L-asparate transport via proton symport (3 H) (periplasm) (ASPt2_3pp)
   L-aspartate(1-) [periplasm] + 3 hydron [periplasm] -> L-aspartate(1-) [cytosol] + 3 hydron [cytosol]
   Genes: BKNJDOOD_05316 or BKNJDOOD_05345

72. deoxyguanosine transport in via proton symport (periplasm) (DGSNt2pp)
   2'-deoxyguanosine [periplasm] + hydron [periplasm] -> 2'-deoxyguanosine [cytosol] + hydron [cytosol]
   Genes: BKNJDOOD_01403

73. deoxyinosine transport in via proton symport (periplasm) (DINSt2pp)
   2'-deoxyinosine [periplasm] + hydron [periplasm] -> 2'-deoxyinosine [cytosol] + hydron [cytosol]
   Genes: BKNJDOOD_01403

74. deoxyuridine transport in via proton symport (periplasm) (DURIt2pp)
   2'-deoxyuridine [periplasm] + hydron [periplasm] -> 2'-deoxyuridine [cytosol] + hydron [cytosol]
   Genes: BKNJDOOD_02083 or BKNJDOOD_01403

75. D-galactose transport in via proton symport (periplasm) (GALt2pp)
   alpha-D-galactose [periplasm] + hydron [periplasm] -> alpha-D-galactose [cytosol] + hydron [cytosol]
   Genes: BKNJDOOD_01427

76. Fumarate transport via proton symport (2 H) (periplasm) (FUMt2_2pp)
   fumarate(2-) [periplasm] + 2 hydron [periplasm] -> fumarate(2-) [cytosol] + 2 hydron [cytosol]
   Genes: BKNJDOOD_00597

77. Fumarate transport via proton symport (3 H) (periplasm) (FUMt2_3pp)
   fumarate(2-) [periplasm] + 3 hydron [periplasm] -> fumarate(2-) [cytosol] + 3 hydron [cytosol]
   Genes: BKNJDOOD_05316 or BKNJDOOD_05345 or BKNJDOOD_04239

78. cytosine transport in via proton symport (periplasm) (CSNt2pp)
   cytosine [periplasm] + hydron [periplasm] -> cytosine [cytosol] + hydron [cytosol]
   Genes: BKNJDOOD_04517

79. cytidine transport in via proton symport (periplasm) (CYTDt2pp)
   cytidine [periplasm] + hydron [periplasm] -> cytidine [cytosol] + hydron [cytosol]
   Genes: BKNJDOOD_02083 or BKNJDOOD_01403

80. deoxyadenosine transport in via proton symport (periplasm) (DADNt2pp)
   2'-deoxyadenosine [periplasm] + hydron [periplasm] -> 2'-deoxyadenosine [cytosol] + hydron [cytosol]
   Genes: BKNJDOOD_02083 or BKNJDOOD_01403

81. deoxycytidine transport in via proton symport (periplasm) (DCYTt2pp)
   2'-deoxycytidine [periplasm] + hydron [periplasm] -> 2'-deoxycytidine [cytosol] + hydron [cytosol]
   Genes: BKNJDOOD_02083 or BKNJDOOD_01403

82. Lysine/Cadaverine antiporter (periplasm) (CADVtpp)
   cadaverine(2+) [cytosol] + hydron [periplasm] + L-lysinium(1+) [periplasm] -> cadaverine(2+) [periplasm] + hydron [cytosol] + L-lysinium(1+) [cytosol]
   Genes: BKNJDOOD_05323

83. L-lysine transport out via proton antiport (cytoplasm to periplasm) (LYSt3pp)
   hydron [periplasm] + L-lysinium(1+) [cytosol] -> hydron [cytosol] + L-lysinium(1+) [periplasm]
   Genes: BKNJDOOD_01457 or BKNJDOOD_03901

84. L-lysine transport via ABC system (periplasm) (LYSabcpp), EC 3.6.3.21
   ATP(4-) [cytosol] + H2O [cytosol] + L-lysinium(1+) [periplasm] -> ADP(3-) [cytosol] + hydron [cytosol] + L-lysinium(1+) [cytosol] + phosphate [cytosol]
   Genes: BKNJDOOD_02176 and BKNJDOOD_02178 and BKNJDOOD_02174 and BKNJDOOD_02177

85. L-lysine transport in via proton symport (periplasm) (LYSt2pp)
   hydron [periplasm] + L-lysinium(1+) [periplasm] -> hydron [cytosol] + L-lysinium(1+) [cytosol]
   Genes: BKNJDOOD_02362

86. enterochelin transport (secretion) (FEENTERtpp)
   enterobactin [cytosol] + hydron [periplasm] -> enterobactin [periplasm] + hydron [cytosol]
   Genes: BKNJDOOD_04271

87. putrescine transport in via proton symport (PTRCt2pp)
   hydron [periplasm] + 1,4-butanediammonium [periplasm] -> hydron [cytosol] + 1,4-butanediammonium [cytosol]
   Genes: BKNJDOOD_04156 or BKNJDOOD_02537

88. putrescine/ornithine antiporter (periplasm) (PTRCORNt7pp)
   L-ornithinium(1+) [cytosol] + 1,4-butanediammonium [periplasm] <-> L-ornithinium(1+) [periplasm] + 1,4-butanediammonium [cytosol]
   Genes: BKNJDOOD_04156

89. ornithine transport via ABC system (periplasm) (ORNabcpp), EC 3.6.3.21
   ATP(4-) [cytosol] + H2O [cytosol] + L-ornithinium(1+) [periplasm] -> ADP(3-) [cytosol] + hydron [cytosol] + L-ornithinium(1+) [cytosol] + phosphate [cytosol]
   Genes: BKNJDOOD_02177 and BKNJDOOD_02176 and BKNJDOOD_02178 and BKNJDOOD_02174

90. arginine/ornithine antiporter (periplasm) (ARGORNt7pp)
   L-argininium(1+) [periplasm] + L-ornithinium(1+) [cytosol] <-> L-argininium(1+) [cytosol] + L-ornithinium(1+) [periplasm]
   Genes: BKNJDOOD_03017

91. Arginine/agmatine antiport (periplasm) (ARGAGMt7pp)
   agmatinium(2+) [cytosol] + L-argininium(1+) [periplasm] <-> agmatinium(2+) [periplasm] + L-argininium(1+) [cytosol]
   Genes: BKNJDOOD_05354

92. L-arginine transport out via proton antiport (cytoplasm to periplasm) (ARGt3pp)
   L-argininium(1+) [cytosol] + hydron [periplasm] -> L-argininium(1+) [periplasm] + hydron [cytosol]
   Genes: BKNJDOOD_01457

93. L-arginine transport via ABC system (periplasm) (ARGabcpp), EC 3.6.3.21
   L-argininium(1+) [periplasm] + ATP(4-) [cytosol] + H2O [cytosol] -> ADP(3-) [cytosol] + L-argininium(1+) [cytosol] + hydron [cytosol] + phosphate [cytosol]
   Genes: (BKNJDOOD_02176 and BKNJDOOD_02178 and BKNJDOOD_02174 and BKNJDOOD_02177) or (BKNJDOOD_03912 and BKNJDOOD_03917 and BKNJDOOD_03913 and BKNJDOOD_03915 and BKNJDOOD_03916)

94. Lipoate transport via proton symport (periplasm) (LIPOt2pp)
   hydron [periplasm] + (R)-lipoic acid [periplasm] -> hydron [cytosol] + (R)-lipoic acid [cytosol]

95. shikimate transport in via proton symport (periplasm) (SKMt2pp)
   hydron [periplasm] + shikimate [periplasm] -> hydron [cytosol] + shikimate [cytosol]
   Genes: BKNJDOOD_02605

96. melibiose transport in via symport (periplasm) (MELIBt2pp)
   hydron [periplasm] + melibiose [periplasm] -> hydron [cytosol] + melibiose [cytosol]
   Genes: BKNJDOOD_04512

97. melibiose transport in via antiport (periplasm) (MELIBt3ipp)
   hydron [periplasm] + melibiose [cytosol] -> hydron [cytosol] + melibiose [periplasm]
   Genes: BKNJDOOD_03070

98. L-rhamnose transport via proton symport (periplasm) (RMNtpp)
   hydron [periplasm] + L-rhamnopyranose [periplasm] -> hydron [cytosol] + L-rhamnopyranose [cytosol]
   Genes: BKNJDOOD_00127

99. inosine transport in via proton symport (periplasm) (INSt2pp)
   hydron [periplasm] + inosine [periplasm] -> hydron [cytosol] + inosine [cytosol]
   Genes: BKNJDOOD_01403 or BKNJDOOD_02070 or BKNJDOOD_02083

100. inosine transport out via proton antiport (perisplasm) (INSt3pp)
   hydron [periplasm] + inosine [cytosol] -> hydron [cytosol] + inosine [periplasm]
   Genes: BKNJDOOD_00421

101. L-Lyxose transport via proton symport (periplasm) (LYXt2pp)
   hydron [periplasm] + L-lyxopyranose [periplasm] -> hydron [cytosol] + L-lyxopyranose [cytosol]
   Genes: BKNJDOOD_00127

102. Lactose transport via proton aniport (periplasm) (LCTSt3ipp)
   hydron [periplasm] + lactose [cytosol] -> hydron [cytosol] + lactose [periplasm]
   Genes: BKNJDOOD_03070 or BKNJDOOD_02343

103. Lactose transport via proton symport (periplasm) (LCTStpp)
   hydron [periplasm] + lactose [periplasm] -> hydron [cytosol] + lactose [cytosol]
   Genes: BKNJDOOD_04512

104. D-glucose transport in via proton symport (periplasm) (GLCt2pp)
   D-glucopyranose [periplasm] + hydron [periplasm] -> D-glucopyranose [cytosol] + hydron [cytosol]
   Genes: BKNJDOOD_01427

105. xanthine transport in via proton symport (periplasm) (XANt2pp)
   hydron [periplasm] + 7H-xanthine [periplasm] -> hydron [cytosol] + 7H-xanthine [cytosol]
   Genes: BKNJDOOD_01500 or BKNJDOOD_00442 or BKNJDOOD_01492

106. xanthine reversible transport (periplasm) (XANtpp)
   7H-xanthine [periplasm] <-> 7H-xanthine [cytosol]

107. guanine transport in via proton symport (periplasm) (GUAt2pp)
   guanine [periplasm] + hydron [periplasm] -> guanine [cytosol] + hydron [cytosol]
   Genes: BKNJDOOD_00442

108. Guanine transport via diffusion (periplasm) (GUAtpp)
   guanine [periplasm] <-> guanine [cytosol]
   Genes: BKNJDOOD_01496 or BKNJDOOD_05414

109. formate transport via proton symport (uptake only, periplasm) (FORt2pp)
   formate [periplasm] + hydron [periplasm] -> formate [cytosol] + hydron [cytosol]
   Genes: BKNJDOOD_03870

110. formate transport via diffusion (cytoplasm to periplasm) (FORtppi)
   formate [cytosol] -> formate [periplasm]
   Genes: BKNJDOOD_03870

111. manganese (Mn+2) transport in via proton symport (periplasm) (MNt2pp)
   hydron [periplasm] + manganese(2+) [periplasm] -> hydron [cytosol] + manganese(2+) [cytosol]
   Genes: BKNJDOOD_02085

112. L-homoserineserine efflux via proton symport (HOMt2pp)
   hydron [periplasm] + L-homoserine [cytosol] -> hydron [cytosol] + L-homoserine [periplasm]
   Genes: BKNJDOOD_04025 or BKNJDOOD_00247

113. uracil transport in via proton symport (periplasm) (URAt2pp)
   hydron [periplasm] + uracil [periplasm] -> hydron [cytosol] + uracil [cytosol]
   Genes: BKNJDOOD_01994 or BKNJDOOD_03685

114. uracil export via facillitated diffusion (periplasm) (URAtpp)
   uracil [cytosol] -> uracil [periplasm]

115. guanosine transport in via proton symport (periplasm) (GSNt2pp)
   guanosine [periplasm] + hydron [periplasm] -> guanosine [cytosol] + hydron [cytosol]
   Genes: BKNJDOOD_01403

116. guanosine transport out via proton antiport (periplasm) (GSNt3pp)
   guanosine [cytosol] + hydron [periplasm] -> guanosine [periplasm] + hydron [cytosol]
   Genes: BKNJDOOD_00421

117. Glycine betaine transport via proton symport (periplasm) (GLYBt2pp)
   glycine betaine [periplasm] + hydron [periplasm] -> glycine betaine [cytosol] + hydron [cytosol]
   Genes: BKNJDOOD_05359

118. Glycine betaine transport via proton antiport (periplasm) (GLYBt3pp)
   glycine betaine [cytosol] + hydron [periplasm] -> glycine betaine [periplasm] + hydron [cytosol]
   Genes: BKNJDOOD_02664

119. Glycine betaine transport via ABC system (periplasm) (GLYBabcpp)
   ATP(4-) [cytosol] + glycine betaine [periplasm] + H2O [cytosol] -> ADP(3-) [cytosol] + glycine betaine [cytosol] + hydron [cytosol] + phosphate [cytosol]
   Genes: (BKNJDOOD_02393 and BKNJDOOD_02395 and BKNJDOOD_02394 and BKNJDOOD_02396) or (BKNJDOOD_01817 and BKNJDOOD_01815 and BKNJDOOD_01816)

120. D-galactonate transport via proton symport (periplasm) (GALCTNt2pp)
   D-galactonate [periplasm] + hydron [periplasm] -> D-galactonate [cytosol] + hydron [cytosol]
   Genes: BKNJDOOD_00392

121. D-serine transport in via proton symport (periplasm) (DSERt2pp)
   hydron [periplasm] + D-serine [periplasm] -> hydron [cytosol] + D-serine [cytosol]
   Genes: BKNJDOOD_05224

122. L-threonine efflux transport via proton antiport (periplasm) (THRt2pp)
   hydron [periplasm] + L-threonine zwitterion [cytosol] -> hydron [cytosol] + L-threonine zwitterion [periplasm]
   Genes: BKNJDOOD_04025 or BKNJDOOD_00249

123. L-threonine transport via ABC system (periplasm) (THRabcpp)
   ATP(4-) [cytosol] + H2O [cytosol] + L-threonine zwitterion [periplasm] -> ADP(3-) [cytosol] + hydron [cytosol] + phosphate [cytosol] + L-threonine zwitterion [cytosol]
   Genes: BKNJDOOD_00704 and BKNJDOOD_00705 and BKNJDOOD_00697 and BKNJDOOD_00702 and BKNJDOOD_00706

124. L-threonine  via sodium symport (periplasm) (THRt4pp)
   sodium(1+) [periplasm] + L-threonine zwitterion [periplasm] -> sodium(1+) [cytosol] + L-threonine zwitterion [cytosol]
   Genes: BKNJDOOD_01106

125. L-threonine reversible transport via proton symport (periplasm) (THRt2rpp)
   hydron [periplasm] + L-threonine zwitterion [periplasm] -> hydron [cytosol] + L-threonine zwitterion [cytosol]
   Genes: BKNJDOOD_01080

126. Orotate transport via proton symport (2 H) (periplasm) (OROTt2_2pp)
   2 hydron [periplasm] + orotate [periplasm] -> 2 hydron [cytosol] + orotate [cytosol]
   Genes: BKNJDOOD_00597

127. D-Malate transport via proton symport (2 H) (periplasm) (MALDt2_2pp)
   2 hydron [periplasm] + (R)-malate(2-) [periplasm] -> 2 hydron [cytosol] + (R)-malate(2-) [cytosol]
   Genes: BKNJDOOD_00597

128. choline transport via proton symport (periplasm) (CHLt2pp)
   choline [periplasm] + hydron [periplasm] -> choline [cytosol] + hydron [cytosol]
   Genes: BKNJDOOD_04539

129. choline transport via proton antiport (periplasm) (CHLt3pp)
   choline [cytosol] + hydron [periplasm] -> choline [periplasm] + hydron [cytosol]
   Genes: BKNJDOOD_02664

130. choline transport via ABC system (periplasm) (CHLabcpp)
   ATP(4-) [cytosol] + choline [periplasm] + H2O [cytosol] -> ADP(3-) [cytosol] + choline [cytosol] + hydron [cytosol] + phosphate [cytosol]
   Genes: BKNJDOOD_02395 and BKNJDOOD_02396 and BKNJDOOD_02393 and BKNJDOOD_02394

131. glycine transport in via proton symport (periplasm) (GLYt2pp)
   glycine [periplasm] + hydron [periplasm] -> glycine [cytosol] + hydron [cytosol]
   Genes: BKNJDOOD_05224

132. glycine transport via facillitated diffusion (GLYtpp)
   glycine [cytosol] <-> glycine [periplasm]
   Genes: BKNJDOOD_00105

133. glycine transport in via sodium symport (periplasm) (GLYt4pp)
   glycine [periplasm] + sodium(1+) [periplasm] -> glycine [cytosol] + sodium(1+) [cytosol]
   Genes: BKNJDOOD_04874

134. L-alanine transport in via proton symport (periplasm) (ALAt2pp)
   L-alanine [periplasm] + hydron [periplasm] -> L-alanine [cytosol] + hydron [cytosol]
   Genes: BKNJDOOD_05224 or BKNJDOOD_05326

135. L-alanine export via facilited diffusion (ALAtpp)
   L-alanine [cytosol] -> L-alanine [periplasm]
   Genes: BKNJDOOD_01826

136. L-alanine transport via ABC system (periplasm) (ALAabcpp)
   L-alanine [periplasm] + ATP(4-) [cytosol] + H2O [cytosol] -> ADP(3-) [cytosol] + L-alanine [cytosol] + hydron [cytosol] + phosphate [cytosol]
   Genes: BKNJDOOD_00706 and BKNJDOOD_00704 and BKNJDOOD_00705 and BKNJDOOD_00697 and BKNJDOOD_00702

137. L-alanine transport in via sodium symport (periplasm) (ALAt4pp)
   L-alanine [periplasm] + sodium(1+) [periplasm] -> L-alanine [cytosol] + sodium(1+) [cytosol]
   Genes: BKNJDOOD_04874

138. L-phenylalanine transport out (periplasm) (PHEtipp)
   L-phenylalanine zwitterion [cytosol] -> L-phenylalanine zwitterion [periplasm]
   Genes: BKNJDOOD_03116

139. L-tyrosine transport out (periplasm) (TYRtipp)
   L-tyrosine [cytosol] -> L-tyrosine [periplasm]
   Genes: BKNJDOOD_03116

140. L-tryptophan transport out (periplasm) (TRPtipp)
   L-tryptophan zwitterion [cytosol] -> L-tryptophan zwitterion [periplasm]
   Genes: BKNJDOOD_03116

141. taurine transport via ABC system (periplasm) (TAURabcpp), EC 3.6.3.36
   ATP(4-) [cytosol] + H2O [cytosol] + taurine [periplasm] -> ADP(3-) [cytosol] + hydron [cytosol] + phosphate [cytosol] + taurine [cytosol]
   Genes: BKNJDOOD_04492 and BKNJDOOD_04489 and BKNJDOOD_04491

142. NMN transport via NMN glycohydrolase (periplasm) (NMNt7pp), EC 3.2.2.14
   H2O [cytosol] + NMN(-) [periplasm] -> hydron [cytosol] + nicotinamide [cytosol] + D-ribofuranose 5-phosphate(2-) [cytosol]

143. thiamine transport via ABC system (periplasm) (THMabcpp)
   ATP(4-) [cytosol] + H2O [cytosol] + thiamine(1+) [periplasm] -> ADP(3-) [cytosol] + hydron [cytosol] + phosphate [cytosol] + thiamine(1+) [cytosol]
   Genes: BKNJDOOD_04801 and BKNJDOOD_04799 and BKNJDOOD_04800

144. trehalose transport via PEP:Pyr PTS (periplasm) (TREptspp), EC 2.7.1.69
   phosphonatoenolpyruvate [cytosol] + alpha,alpha-trehalose [periplasm] -> pyruvate [cytosol] + alpha,alpha-trehalose 6-phosphate(2-) [cytosol]
   Genes: BKNJDOOD_02059 and BKNJDOOD_05187 and BKNJDOOD_02060 and BKNJDOOD_02061

145. D-xylose transport via ABC system (periplasm) (XYLabcpp)
   ATP(4-) [cytosol] + H2O [cytosol] + D-xylopyranose [periplasm] -> ADP(3-) [cytosol] + hydron [cytosol] + phosphate [cytosol] + D-xylopyranose [cytosol]
   Genes: BKNJDOOD_00540 and BKNJDOOD_00542 and BKNJDOOD_00541

146. Cob(1)alamin transport via ABC system (periplasm) (CBL1abcpp), EC 3.6.3.33
   ATP(4-) [cytosol] + cob(I)alamin(1-) [periplasm] + H2O [cytosol] -> ADP(3-) [cytosol] + cob(I)alamin(1-) [cytosol] + hydron [cytosol] + phosphate [cytosol]
   Genes: BKNJDOOD_02904 and BKNJDOOD_04678 and BKNJDOOD_02902

147. N-Acetyl-D-glucosamine transport via PEP:Pyr PTS  (periplasm) (ACGAptspp)
   N-acetyl-D-glucosamine [periplasm] + phosphonatoenolpyruvate [cytosol] -> N-acetyl-D-glucosamine 6-phosphate(2-) [cytosol] + pyruvate [cytosol]
   Genes: (BKNJDOOD_02060 and BKNJDOOD_02059 and BKNJDOOD_02061 and BKNJDOOD_03536) or (BKNJDOOD_02061 and BKNJDOOD_02060 and BKNJDOOD_04179)

148. N-acetyl-D-mannosamine transport via PTS  (periplasm) (ACMANAptspp)
   N-acetyl-D-mannosamine [periplasm] + phosphonatoenolpyruvate [cytosol] -> N-acetyl-D-mannopyranosamine 6-phosphate(2-) [cytosol] + pyruvate [cytosol]
   Genes: BKNJDOOD_02061 and BKNJDOOD_02787 and BKNJDOOD_02060 and BKNJDOOD_02788 and BKNJDOOD_02786

149. M-diaminopimelic acid ABC transport (periplasm) (DAPabcpp)
   meso-2,6-diaminopimelic acid dizwitterion [periplasm] + ATP(4-) [cytosol] + H2O [cytosol] -> meso-2,6-diaminopimelic acid dizwitterion [cytosol] + ADP(3-) [cytosol] + hydron [cytosol] + phosphate [cytosol]

150. Na+/Acetate symport (periplasm) (ACt4pp)
   acetate [periplasm] + sodium(1+) [periplasm] -> acetate [cytosol] + sodium(1+) [cytosol]
   Genes: BKNJDOOD_05412

151. Dihydroxyacetone transport via facilitated diffusion (periplasm) (DHAtpp)
   dihydroxyacetone [periplasm] <-> dihydroxyacetone [cytosol]

152. D-allose transport via ABC system (periplasm) (ALLabcpp)
   aldehydo-D-allose [periplasm] + ATP(4-) [cytosol] + H2O [cytosol] -> ADP(3-) [cytosol] + aldehydo-D-allose [cytosol] + hydron [cytosol] + phosphate [cytosol]
   Genes: BKNJDOOD_05385 and BKNJDOOD_05384 and BKNJDOOD_05387

153. L-aspartate transport via ABC system (periplasm) (ASPabcpp), EC 3.6.3.21
   L-aspartate(1-) [periplasm] + ATP(4-) [cytosol] + H2O [cytosol] -> ADP(3-) [cytosol] + L-aspartate(1-) [cytosol] + hydron [cytosol] + phosphate [cytosol]
   Genes: BKNJDOOD_04204 and BKNJDOOD_04206 and BKNJDOOD_04203 and BKNJDOOD_04205

154. Hypoxanthine transport (periplasm) (HYXNtpp)
   hypoxanthine [periplasm] <-> hypoxanthine [cytosol]
   Genes: BKNJDOOD_05414 or BKNJDOOD_01496

155. Nicotinic acid uptake (periplasm) (NACtpp)
   nicotinate [periplasm] -> nicotinate [cytosol]

156. Carnitine/butyrobetaine antiporter (periplasm) (CRNt7pp)
   (R)-carnitine [periplasm] + 4-(trimethylammonio)butanoate [cytosol] -> (R)-carnitine [cytosol] + 4-(trimethylammonio)butanoate [periplasm]
   Genes: BKNJDOOD_04831

157. D-fructose transport via PEP:Pyr PTS (periplasm) (FRUptspp)
   beta-D-fructofuranose [periplasm] + phosphonatoenolpyruvate [cytosol] -> beta-D-fructofuranose 1-phosphate(2-) [cytosol] + pyruvate [cytosol]
   Genes: BKNJDOOD_02061 and BKNJDOOD_02350 and BKNJDOOD_02345 and BKNJDOOD_02060

158. D-sorbitol transport via PEP:Pyr PTS (periplasm) (SBTptspp)
   phosphonatoenolpyruvate [cytosol] + D-glucitol [periplasm] -> pyruvate [cytosol] + D-glucitol 6-phosphate(2-) [cytosol]
   Genes: BKNJDOOD_02060 and BKNJDOOD_01787 and BKNJDOOD_01788 and BKNJDOOD_01789 and BKNJDOOD_02061

159. butanesulfonate transport via ABC system (periplasm) (BUTSO3abcpp)
   ATP(4-) [cytosol] + butane-1-sulfonate [periplasm] + H2O [cytosol] -> ADP(3-) [cytosol] + butane-1-sulfonate [cytosol] + hydron [cytosol] + phosphate [cytosol]
   Genes: (BKNJDOOD_03830 and BKNJDOOD_03831 and BKNJDOOD_03827) or (BKNJDOOD_04491 and BKNJDOOD_04492 and BKNJDOOD_04489)